SRR9220424.asm1 (Gibbons-Lab/2021_microbiome_course_data): Tryptophan metabolism
Organism: an organism or community that the file does not name
4 reactions and 3 genes.
The model file names no subsystems; reactions are grouped by the subsystem or pathway that their identifiers have in BiGG, VMH, KEGG or MetaCyc, so a group may be only a fragment of its pathway.

- H+ + L-Tryptophan => CO2 + Tryptamine cytosol in the cytosol. L-Tryptophan decarboxy-lyase (EC 4.1.1.28), no gene assigned.
- H2O + O2 + Tryptamine cytosol => Hydrogen peroxide + Indole 3 acetaldehyde + Ammonium in the cytosol. Tryptamine:oxygen oxidoreductase(deaminating)(flavin-containing) (EC 1.4.3.21, 1.4.3.22, 1.4.3.4, 1.4.3.5, 1.4.3.6, 1.5.3.17), encoded by k79_394_11.
- H2O + Indole 3 acetaldehyde + NAD+ => 2 H+ + Indole 3 acetate + NADH in the cytosol. Aldehyde dehydrogenase (indole-3-acetaldehyde, NAD) (EC 1.2.1.3), encoded by k79_538_5.
- 2-Oxoglutarate + L-Tryptophan <=> L-Glutamate + Indolepyruvate in the cytosol. Tryptophan transaminase (EC 2.6.1.27), encoded by k79_449_27.

Genes: k79_538_5, k79_449_27, k79_394_11